One subsystem of GCA_010669225.1 (dienerlab/2026_strain_course), a genome-scale metabolic model of an organism or community that the file does not name: 7 reactions and 3 genes.

reaction | equation | compartment | EC | gene rule | PMID
S-Adenosyl-L-methionine:uroporphyrin-III C-methyltransferase | 2 S-Adenosyl-L-methionine + UroporphyrinogenIII ⇌ H+ + 2 S-Adenosyl-homocysteine + Precorrin 2 | cytosol | 2.1.1.107 | CP048627_1_2012 | -
S-adenosyl-L-methionine:precorrin-4 C11 methyltransferase | S-Adenosyl-L-methionine + Precorrin 4 ⇌ H+ + S-Adenosyl-homocysteine + Precorrin 5 | cytosol | 2.1.1.133 | CP048627_1_261 | -
precorrin-3B C17-methyltransferase | S-Adenosyl-L-methionine + Cobalt-precorrin 3 ⇌ S-Adenosyl-homocysteine + Cobalt-precorrin 4 | cytosol | 2.1.1.272 | - | -
S-adenosyl-L-methionine:uroporphyrinogen-III C-methyltransferase | S-Adenosyl-L-methionine + UroporphyrinogenIII ⇌ H+ + S-Adenosyl-homocysteine + Precorrin 1 | cytosol | 2.1.1.107 | CP048627_1_2012 | -
S-adenosyl-L-methionine:precorrin-1 C-methyltransferase | S-Adenosyl-L-methionine + Precorrin 1 ⇌ S-Adenosyl-homocysteine + Precorrin 2 | cytosol | 2.1.1.107 | CP048627_1_2012 | -
cobalt-precorrin-4 methyltransferase | S-Adenosyl-L-methionine + Cobalt-precorrin 4 → H+ + S-Adenosyl-homocysteine + Cobalt-precorrin 5 | cytosol | 2.1.1.133 | CP048627_1_261 | -
rxn06887 | 2 H2O + 2 ATP + 2 L-Glutamine + Hydrogenobyrinate → 2 Phosphate + 2 H+ + 2 ADP + 2 L-Glutamate + Hydrogenobyrinate diamide | cytosol | 6.3.5.9 | CP048627_1_266 | -

Genes: CP048627_1_2012, CP048627_1_261, CP048627_1_266

Subsystem: cob(II)yrinate a,c-diamide biosynthesis II (late cobalt incorporation)